GCA_003086385 (mjrimon/Sulfolobus-panGEM): 3-hydroxypropanoate cycle
Organism: an organism or community that the file does not name
3 reactions and 3 genes.
The model file names no subsystems; reactions are grouped by the subsystem or pathway that their identifiers have in BiGG, VMH, KEGG or MetaCyc, so a group may be only a fragment of its pathway.

reaction | equation | compartment | EC | gene rule | PMID
3-hydroxypropionate:NADP+ oxidoreductase | H+ + NADPH + 3-Oxopropanoate => NADP + Hydracrylic acid | cytosol | 1.1.1.298 | gp_WP_011278437_1 | -
3-hydroxypropionate:CoA ligase (AMP-forming) | ATP + CoA + Hydracrylic acid => PPi + AMP + 3-Hydroxypropanoyl-CoA | cytosol | 6.2.1.36 | gp_WP_062421136_1 | -
3-Hydroxypropionyl-CoA hydro-lyase | 3-Hydroxypropanoyl-CoA <=> H2O + Acrylyl-CoA | cytosol | 4.2.1.116 | gp_WP_011278446_1 and gp_WP_011278437_1 | -

Genes: gp_WP_011278446_1, gp_WP_011278437_1, gp_WP_062421136_1